AGORA 1.03 Escherichia albertii KF1: genome-scale metabolic model of Escherichia albertii KF1
AGORA reconstructs the metabolism of human gut microbes semi-automatically (Magnusdottir et al. 2017, PMID 27893703).

The model has 1724 reactions, 1322 metabolites and 1155 genes. Metabolites by compartment: cytosol 1145, extracellular space 177.

Subsystems (reactions, genes):
- Glycerophospholipid metabolism: 233, 32
- Transport, extracellular: 221, 213
- Exchange/demand reaction: 187, 104
- Fatty acid synthesis: 147, 19
- Nucleotide interconversion: 77, 57
- Arginine and proline metabolism: 36, 35
- Cell wall biosynthesis: 36, 24
- Glycolysis/gluconeogenesis: 35, 47
- Lipopolysaccharide biosynthesis: 30, 26
- Valine, leucine, and isoleucine metabolism: 28, 26
- Pyruvate metabolism: 28, 45
- Folate metabolism: 26, 21
- Pentose phosphate pathway: 26, 28
- Citric acid cycle: 24, 37
- Pyrimidine synthesis: 24, 19
- Ubiquinone and other terpenoid-quinone biosynthesis: 23, 18
- Methionine and cysteine metabolism: 21, 20
- Starch and sucrose metabolism: 21, 17
- Glycine, serine, alanine, and threonine metabolism: 21, 31
- Reactions with no subsystem: 21, 67
- Glyoxylate and dicarboxylate metabolism: 21, 27
- NAD metabolism: 20, 20
- Fructose and mannose metabolism: 20, 26
- Pentose and glucuronate interconversions: 19, 25
- Peptide metabolism: 18, 8
- Propanoate metabolism: 17, 29
- Pyrimidine catabolism: 17, 16
- Vitamin B12 metabolism: 16, 12
- Histidine metabolism: 15, 13
- Aminosugar metabolism: 14, 17
- Terpenoid backbone biosynthesis: 14, 8
- CoA synthesis: 13, 12
- Vitamin B6 metabolism: 13, 12
- Tryptophan metabolism: 13, 13
- Purine synthesis: 13, 13
- Vitamin B2 metabolism: 13, 17
- Phenylalanine metabolism: 13, 21
- Purine catabolism: 12, 20
- Fatty acid oxidation: 12, 10
- Lysine metabolism: 12, 13
- Alanine and aspartate metabolism: 12, 18
- Glutathione metabolism: 9, 14
- Glutamate metabolism: 9, 17
- Biotin metabolism: 9, 12
- Heme synthesis: 9, 9
- Galactose metabolism: 9, 10
- Butanoate metabolism: 8, 16
- Thiamine metabolism: 8, 10
- Tyrosine metabolism: 7, 13
- Urea cycle: 7, 11
- Ascorbate and aldarate metabolism: 6, 8
- Nitrogen metabolism: 5, 18
- Sulfur metabolism: 5, 6
- Unassigned: 5, 6
- Nucleotide salvage pathway: 4, 4
- Others: 4, 4
- Tetrahydrobiopterin metabolism: 3, 4
- Cholesterol metabolism: 3, 1
- Miscellaneous: 3, 2
- Inositol phosphate metabolism: 3, 1
- ROS detoxification: 3, 5
- Aminobenzoate degradation: 2, 2
- beta-Alanine metabolism: 2, 6
- Biosynthesis of siderophore group nonribosomal peptides: 2, 2
- Methane metabolism: 2, 1
- Nucleotide sugar metabolism: 2, 4
- tRNA Charging: 2, 2
- CoA catabolism: 2, 3
- Squalene and cholesterol synthesis: 1, 1
- Benzoate degradation: 1, 1
- Oxidative phosphorylation: 1, 1
- Vitamin A metabolism: 1, 5
- Lipoate metabolism: 1, 2
- Carbon fixation in photosynthetic organisms: 1, 1
- Selenoamino acid metabolism: 1, 1
- Naphthalene degradation: 1, 4
- Bile acid synthesis: 1, 5

Biomass reaction biomass342: 0.0030965 10-Formyltetrahydrofolate + 0.0030965 2-Demethylmenaquinone 8 + 0.0030965 5-Methyltetrahydrofolate + 0.0030965 acyl carrier protein + 0.025011 Peptidoglycan polymer (n subunits) + 0.0030965 Adenosylcobalamin + 0.42793 L-alanine + 0.0030965 S-Adenosyl-L-methionine + 0.2467 L-argininium(1+) + 0.20083 L-asparagine + 0.20083 L-aspartate(1-) + 40.1102 ATP + 0.0030965 calcium(2+) + 0.0030965 Chloride + 0.010648 cardiolipin (tetraoctadecanoyl, n-C18:0) + 0.010648 cardiolipin (14-methyl-hexadecanoyl, anteiso-C17) + 0.010648 cardiolipin (15-methyl-hexadecanoyl, iso-C17) + 0.0030965 Coenzyme A + 0.0030965 Co2+ + 0.025011 core oligosaccharide lipid A + 0.084104 CTP + 0.0030965 Cu2+ + 0.076146 L-cysteine + 0.016118 dATP + 0.015923 dCTP + 0.015923 dGTP + DNA replication + 0.016118 dTTP + 0.0030965 Flavin adenine dinucleotide oxidized + 0.0030965 Fe2+ + 0.0030965 Fe3+ + 0.21909 L-glutamine + 0.21909 L-glutamate(1-) + 0.50987 Glycine + 0.0030965 Reduced glutathione + 0.13541 GTP + 35.5403 Water + 0.079264 L-histidine + 0.2418 L-isoleucine + 0.0030965 potassium + 0.37539 L-leucine + 0.28544 L-lysinium(1+) + 0.1278 L-methionine + 0.0030965 magnesium + 0.0030965 Mn2+ + 0.0030965 Menaquinone 8 + 0.0030965 Nicotinamide adenine dinucleotide + 0.0030965 Nicotinamide adenine dinucleotide phosphate + 0.010648 phosphatidylethanolamine (dioctadecanoyl, n-C18:0) + 0.010648 Phosphatidylethanolamine (14-methyl-hexadecanoyl, anteiso-C17) + 0.010648 Phosphatidylethanolamine (15-methyl-hexadecanoyl, iso-C17) + 0.010648 Phosphatidylglycerol (dioctadecanoyl, n-C18:0) + 0.010648 Phosphatidylglycerol (14-methyl-hexadecanoyl, anteiso-C17) + 0.010648 Phosphatidylglycerol (15-methyl-hexadecanoyl, iso-C17) + 0.15452 L-phenylalanine + 0.0030965 Protoheme + 0.18435 L-proline + Protein biosynthesis + 0.0030965 Putrescine + 0.0030965 Pyridoxal 5-phosphate + 0.0030965 Ubiquinone-8 + 0.0030965 Riboflavin + RNA transcription + 0.17946 L-serine + 0.0030965 Siroheme + 0.0030965 sulfate + 0.0030965 Spermidine + 0.0030965 5,6,7,8-Tetrahydrofolate + 0.0030965 Thiamine diphosphate + 0.21107 L-threonine + 0.047202 L-tryptophan + 0.12068 L-tyrosine + 0.025011 Undecaprenyl diphosphate + 0.090832 UTP + 0.35223 L-valine + 0.0030965 Zinc => 0.025011 Peptidoglycan polymer (n-1 subunits) + 40 ADP + 0.0030965 apoprotein + Produced biomass + 0.0030965 Cobinamide + 0.0030965 5,6-Dimethylbenzimidazole + 40 proton + 39.9969 hydrogenphosphate + 0.4846 Diphosphate